Folate metabolism in Staphylococcus aureus M1244
Subsystem of AGORA2 Staphylococcus aureus M1244, a genome-scale metabolic model of Staphylococcus aureus M1244, version 2.01. It holds 24 reactions and 18 genes.

reaction | equation | compartment | EC | gene rule | PMID
ADCS: 4-amino-4-deoxychorismate synthase | chorismate + L-glutamine → 4-amino-4-deoxychorismate + L-glutamate | cytosol | 2.6.1.85 | 1169270.3.687_21.peg or 1169270.3.688_22.peg | -
ADCL: 4-aminobenzoate synthase | 4-amino-4-deoxychorismate → 4-Aminobenzoate + proton + Pyruvate | cytosol | 4.1.3.38 | 1169270.3.688_22.peg or 1169270.3.689.peg | -
DHPS: dihydropteroate synthase | 2-Amino-4-hydroxy-6-hydroxymethyl-7,8-dihydropteridine + 4-Aminobenzoate → Dihydropteroate + Water | cytosol | 2.5.1.15 | WWE_RS11085 | -
DHFS: dihydrofolate synthase | ATP + Dihydropteroate + L-glutamate → ADP + 7,8-Dihydrofolate + proton + hydrogenphosphate | cytosol | 6.3.2.12 | 1169270.3.1685_11_19.peg | -
DHFOR2: dihydrofolate reductase | 7,8-Dihydrofolate + Nicotinamide adenine dinucleotide phosphate ⇌ Folate + Nicotinamide adenine dinucleotide phosphate - reduced | cytosol | 1.5.1.3 | WWE_RS15910 | -
DHFR: Dihydrofolate Reductase | 7,8-Dihydrofolate + proton + Nicotinamide adenine dinucleotide phosphate - reduced ⇌ Nicotinamide adenine dinucleotide phosphate + 5,6,7,8-Tetrahydrofolate | cytosol | 1.5.1.3 | 1169270.3.1454_12.peg | -
FPGS_tm: TetrahydrofolateL-glutamate gamma-ligase (ADP-forming) | ATP + L-glutamate + 5,6,7,8-Tetrahydrofolate → ADP + proton + hydrogenphosphate + Tetrahydrofolyl-[Glu](2) | cytosol | 6.3.2.17 | 1169270.3.1685_11_19.peg | -
FTHFL: Formate-Tetrahydrofolate Ligase | ATP + Formate + 5,6,7,8-Tetrahydrofolate → 10-Formyltetrahydrofolate + ADP + hydrogenphosphate | cytosol | 6.3.2.17 | WWE_RS17350 | -
FPGS7: Folylpolyglutamate Synthetase (10Fthf) | 10-Formyltetrahydrofolate + ATP + 4 L-glutamate → 10-formyltetrahydrofolate-[Glu](5) + ADP + 3 Water + proton + hydrogenphosphate | cytosol | 6.3.2.17 | WWE_RS17015 and WWE_RS17015 | -
MTHFC: Methenyltetrahydrofolate Cyclohydrolase | Water + 5,10-Methenyltetrahydrofolate ⇌ 10-Formyltetrahydrofolate + proton | cytosol | 3.5.4.9 | WWE_RS17350 or (WWE_RS13755 and WWE_RS13755) | -
FOLD3: dihydropteroate synthase | 2-Amino-4-hydroxy-6-hydroxymethyl-7,8-dihydropteridine diphosphate + 4-Aminobenzoate → Dihydropteroate + Diphosphate | cytosol | 2.5.1.15 | 1169270.3.489.peg | -
AKP1: alkaline phosphatase (Dihydroneopterin) | 7,8-dihydroneopterin 3-triphosphate(4-) + 3 Water → Dihydroneopterin + 2 proton + 3 hydrogenphosphate | cytosol | 3.1.3.1 | WWE_RS09230 | -
DHNPA: dihydroneopterin aldolase | Dihydroneopterin → 2-Amino-4-hydroxy-6-hydroxymethyl-7,8-dihydropteridine + glycolaldehyde | cytosol | 4.1.2.25 | 1169270.3.490_7.peg | -
HPPK: 2-amino-4-hydroxy-6-hydroxymethyldihydropteridine diphosphokinase | 2-Amino-4-hydroxy-6-hydroxymethyl-7,8-dihydropteridine + ATP → 2-Amino-4-hydroxy-6-hydroxymethyl-7,8-dihydropteridine diphosphate + AMP + proton | cytosol | 2.7.6.3 | 1169270.3.491.peg | -
DAPMDH: Meso-diaminopimelate D-dehydrogenase | meso-2,6-Diaminoheptanedioate + Water + Nicotinamide adenine dinucleotide phosphate ⇌ proton + L-2-Amino-6-oxopimelate + Nicotinamide adenine dinucleotide phosphate - reduced + Ammonium | cytosol | 1.4.1.16 | 1169270.3.1429.peg | -
DNTPPA: Dihydroneopterin triphosphate pyrophosphatase | 7,8-dihydroneopterin 3-triphosphate(4-) + Water → Dihydroneopterin monophosphate + proton + Diphosphate | cytosol | 3.6.1.- | - | -
DNMPPA: Dihydroneopterin monophosphate dephosphorylase | Dihydroneopterin monophosphate + Water → Dihydroneopterin + hydrogenphosphate | cytosol | 3.6.1.- | - | -
FTHFCL: 5-Formethyltetrahydrofolate Cyclo-Ligase | 5-formyltetrahydrofolate(2-) + ATP → ADP + 5,10-Methenyltetrahydrofolate + hydrogenphosphate | cytosol | 6.3.3.2 | WWE_RS16505 | -
MTHFD: Methylenetetrahydrofolate Dehydrogenase (NADP) | 5,10-Methylenetetrahydrofolate + Nicotinamide adenine dinucleotide phosphate ⇌ 5,10-Methenyltetrahydrofolate + Nicotinamide adenine dinucleotide phosphate - reduced | cytosol | 1.5.1.5 | WWE_RS13755 and WWE_RS13755 | -
METFR: methylenetetrahydrofolate reductase NADPH2 | 5-Methyltetrahydrofolate + Nicotinamide adenine dinucleotide phosphate ⇌ 2 proton + 5,10-Methylenetetrahydrofolate + Nicotinamide adenine dinucleotide phosphate - reduced | cytosol | 1.5.1.20 | WWE_RS10435 | -
r0120: GTP 7, 8-8, 9-Dihydrolase | GTP + Water → Formamidopyrimidine nucleoside triphosphate | cytosol | 3.5.4.16 | WWE_RS11420 | -
r0775: Formamidopyrimidine Nucleoside Triphosphate 7, 8-8, 9-Dihydrolase | Formamidopyrimidine nucleoside triphosphate + Water → 2,5-Diaminopyrimidine nucleoside triphosphate + Formate + proton | cytosol | 3.5.4.16 | WWE_RS11420 | -
r0777: GTP 7, 8-8, 9-Dihydrolase | 2,5-Diaminopyrimidine nucleoside triphosphate → 2,5-Diamino-6-(5-triphosphoryl-3,4-trihydroxy-2-oxopentyl)- amino-4-oxopyrimidine | cytosol | 3.5.4.16 | WWE_RS11420 | -
r0708: 2-Amino-4-Hydroxy-6- (Erythro-1, 2, 3-Trihydroxypropyl) Dihydropteridine Triphosphate 7, 8-8, 9-Dihydrolase | 7,8-dihydroneopterin 3-triphosphate(4-) + Water → 2,5-Diamino-6-(5-triphosphoryl-3,4-trihydroxy-2-oxopentyl)- amino-4-oxopyrimidine | cytosol | 3.5.4.16 | WWE_RS11420 | -